# Chlorocyclohexane and chlorobenzene degradation - Pseudomonas aeruginosa YL84
KEGG pathway paeg00361
Organism: Pseudomonas aeruginosa YL84 (Prokaryotes > Bacteria > other Gammaproteobacteria > Pseudomonas)
The steps and any description are KEGG's general ones. This genome's genes are matched to them by orthology.
Class: Metabolism > Xenobiotics biodegradation and metabolism

Reactions
* 2,5-Dichloro-carboxymethylenebut-2-en-4-olide => 2,5-Dichloro-4-oxohex-2-enedioate. 2,5-Dichloro-carboxymethylenebut-2-en-4-olide + H2O <=> 2,5-Dichloro-4-oxohex-2-enedioate (R06835, EC 3.1.1.45). Catalysed by carboxymethylenebutenolidase: AI22_21720.
* Chloroacetic acid => Glycolate. Chloroacetic acid + H2O <=> Glycolate + Hydrochloric acid (R05287, EC 3.8.1.2, 3.8.1.3). Catalysed by 2-haloacid dehalogenase: AI22_11560; haloacetate dehalogenase: AI22_18520.
* cis-2-Chloro-4-carboxymethylenebut-2-en-1,4-olide => 2-Chloromaleylacetate. cis-2-Chloro-4-carboxymethylenebut-2-en-1,4-olide + H2O <=> 2-Chloromaleylacetate (R05511, EC 3.1.1.45). Catalysed by carboxymethylenebutenolidase: AI22_21720.
* trans-4-Carboxymethylenebut-2-en-4-olide => 2-Maleylacetate. trans-4-Carboxymethylenebut-2-en-4-olide + H2O <=> 2-Maleylacetate (R06838, EC 3.1.1.45). Catalysed by carboxymethylenebutenolidase: AI22_21720.
* 4-Chlorocatechol => 3-Chloro-cis,cis-muconate. 4-Chlorocatechol + Oxygen <=> 3-Chloro-cis,cis-muconate (R04258, EC 1.13.11.1). Catalysed by catechol 1,2-dioxygenase: AI22_20810.
* cis-4-Carboxymethylenebut-2-en-4-olide => 2-Maleylacetate. cis-4-Carboxymethylenebut-2-en-4-olide + H2O <=> 2-Maleylacetate (R03893, EC 3.1.1.45). Catalysed by carboxymethylenebutenolidase: AI22_21720.
* 3-Chloro-cis,cis-muconate => Protoanemonin. 3-Chloro-cis,cis-muconate <=> Protoanemonin + Hydrochloric acid + CO2 (R05390, EC 5.5.1.1). Catalysed by muconate cycloisomerase: AI22_20820.
* Protoanemonin => cis-Acetylacrylate. Protoanemonin + H2O <=> cis-Acetylacrylate (R05510, EC 3.1.1.45). Catalysed by carboxymethylenebutenolidase: AI22_21720.
* Tetrachlorocatechol => Tetrachloro-cis,cis-muconate. Tetrachlorocatechol + Oxygen <=> Tetrachloro-cis,cis-muconate (R09134, EC 1.13.11.1). Catalysed by catechol 1,2-dioxygenase: AI22_20810.
* 2,3,5-Trichlorodienelactone => 2,3,5-Trichloromaleylacetate. 2,3,5-Trichlorodienelactone + H2O <=> 2,3,5-Trichloromaleylacetate (R09136, EC 3.1.1.45). Catalysed by carboxymethylenebutenolidase: AI22_21720.
